Agrobacterium_tumefaciens_str._C58_SEED_model (yw595/SEED): Peptidoglycan biosynthesis
Organism: Agrobacterium fabrum str. C58
6 reactions and 6 genes.
The model file names no subsystems; reactions are grouped by the subsystem or pathway that their identifiers have in BiGG, VMH, KEGG or MetaCyc, so a group may be only a fragment of its pathway.

reaction | equation | compartment | EC | gene rule | PMID
Undecaprenyl-diphosphate phosphohydrolase | H2O + Bactoprenyl diphosphate => Phosphate + H+ + Undecaprenylphosphate | cytosol | 3.6.1.27 | (peg.285) or (peg.1012) | -
UDPMurAc(oyl-L-Ala-D-gamma-Glu-L-Lys-D-Ala-D-Ala):undecaprenyl- | Undecaprenylphosphate + UDP-N-acetylmuramoyl-L-alanyl-D-glutamyl-6-carboxy-L-lysyl-D-alanyl- D-alanine <=> UMP + Undecaprenyl-diphospho-N-acetylmuramoyl-L-alanyl-D-glutamyl-meso-2-6-diaminopimeloyl-D-alanyl-D-alanine | cytosol | 2.7.8.13 | peg.2111 | -
UDPMurAc(oyl-L-Ala-D-gamma-Glu-L-Lys-D-Ala-D-Ala):undecaprenyl- | Undecaprenylphosphate + UDPMurAc(oyl-L-Ala-D-gamma-Glu-L-Lys-D-Ala-D-Ala) <=> UMP + MurAc(oyl-L-Ala-D-gamma-Glu-L-Lys-D-Ala-D-Ala)-diphospho- undecaprenol | cytosol | 2.7.8.13 | peg.2111 | -
UDP-N-acetylglucosamine-N-acetylmuramyl-(pentapeptide)pyrophosphoryl-undecaprenol N-acetylglucosamine transferase | UDP-N-acetylglucosamine + MurAc(oyl-L-Ala-D-gamma-Glu-L-Lys-D-Ala-D-Ala)-diphospho- undecaprenol <=> UDP + Undecaprenyl-diphospho-N-acetylmuramoyl-(N-acetylglucosamine)-L-alanyl-gamma-D-glutamyl-L-lysyl-D-alanyl-D-alanine | cytosol | 2.4.1.227 | peg.2108 | -
Undecaprenyl-diphospho-N-acetylmuramoyl-(N-acetylglucosamine)- | ATP + NH3 + Undecaprenyl-diphospho-N-acetylmuramoyl-(N-acetylglucosamine)-L-alanyl-gamma-D-glutamyl-L-lysyl-D-alanyl-D-alanine => ADP + Phosphate + H+ + Undecaprenyl-diphospho-N-acetylmuramoyl-(N-acetylglucosamine)-L-alanyl-D-isoglutaminyl-L-lysyl-D-alanyl-D-alanine | cytosol | 6.3.1.2 | (peg.4037) or (peg.1783) | -
UDP-N-acetylglucosamine-N-acetylmuramyl-(pentapeptide)pyrophosphoryl-undecaprenol N-acetylglucosamine transferase | UDP-N-acetylglucosamine + Undecaprenyl-diphospho-N-acetylmuramoyl-L-alanyl-D-glutamyl-meso-2-6-diaminopimeloyl-D-alanyl-D-alanine <=> UDP + Undecaprenyl-diphospho-N-acetylmuramoyl--N-acetylglucosamine-L-ala-D-glu-meso-2-6-diaminopimeloyl-D-ala-D-ala | cytosol | 2.4.1.227 | peg.2108 | -

Genes: peg.4037, peg.1783, peg.2111, peg.285, peg.1012, peg.2108